One subsystem of AGORA2 Helicobacter pylori Sat464, a genome-scale metabolic model of Helicobacter pylori Sat464, version 2.01: 25 reactions and 20 genes.
Reactions are grouped by the subsystem they have in other AGORA2 strains.

1. 4-amino-4-deoxychorismate synthase, EC 2.6.1.85
   chorismate + L-glutamine → 4-amino-4-deoxychorismate + L-glutamate  (cytoplasm)
   Genes: 794851.3.1239_21.peg or 794851.3.289_22.peg
   MetaNetX MNXR30623

2. 4-aminobenzoate synthase, EC 4.1.3.38
   4-amino-4-deoxychorismate → 4-Aminobenzoate + H+ + Pyruvate  (cytoplasm)
   Genes: 794851.3.289_22.peg
   MetaNetX MNXR467

3. dihydropteroate synthase, EC 2.5.1.15
   2-Amino-4-hydroxy-6-hydroxymethyl-7,8-dihydropteridine + 4-Aminobenzoate → Dihydropteroate + H2O  (cytoplasm)
   Genes: HPSAT_RS05810 or WP_000601388.1 or WP_000570933.1
   MetaNetX MNXR1587

4. dihydrofolate synthase, EC 6.3.2.12
   ATP + Dihydropteroate + L-glutamate → ADP + 7,8-Dihydrofolate + H+ + phosphate  (cytoplasm)
   Genes: 794851.3.1519_11_19.peg
   MetaNetX MNXR32670

5. dihydrofolate reductase, EC 1.5.1.3
   7,8-Dihydrofolate + NADP+ ⇌ Folate + NADPH  (cytoplasm)
   Genes: HPSAT_RS05810
   MetaNetX MNXR2269

6. Dihydrofolate Reductase, EC 1.5.1.3
   7,8-Dihydrofolate + H+ + NADPH ⇌ NADP+ + 5,6,7,8-Tetrahydrofolate  (cytoplasm)
   Genes: 794851.3.1188_13.peg
   Rhea 15012; KEGG R00939; MetaNetX MNXR97401

7. 5-Formyltetrahydrofolate:L-glutamate N-formiminotransferase
   5-formyltetrahydrofolate(2-) + L-glutamate ⇌ H+ + N-Formyl-L-glutamate + 5,6,7,8-Tetrahydrofolate  (cytoplasm)
   Genes: HPSAT_RS05335 or WP_001223510.1

8. TetrahydrofolateL-glutamate gamma-ligase (ADP-forming), EC 6.3.2.17
   ATP + L-glutamate + 5,6,7,8-Tetrahydrofolate → ADP + H+ + phosphate + Tetrahydrofolyl-[Glu](2)  (cytoplasm)
   Genes: 794851.3.1519_11_19.peg
   MetaNetX MNXR82872

9. Glutamate formiminotransferase (EC 2.1.2.5) @ Glutamate formyltransferase
   5-Formiminotetrahydrofolate + L-glutamate ⇌ N-Formimidoyl-L-glutamate + H+ + 5,6,7,8-Tetrahydrofolate  (cytoplasm)
   Genes: WP_001223510.1 or HPSAT_RS05335
   MetaNetX MNXR32839

10. dihydropteroate synthase, EC 2.5.1.15
   2-Amino-4-hydroxy-6-hydroxymethyl-7,8-dihydropteridine diphosphate + 4-Aminobenzoate → Dihydropteroate + Diphosphate  (cytoplasm)
   Genes: 794851.3.1188_13.peg
   MetaNetX MNXR69004

11. Folylpolyglutamate Synthetase (10Fthf), EC 6.3.2.17
   10-Formyltetrahydrofolate + ATP + 4 L-glutamate → 10-formyltetrahydrofolate-[Glu](5) + ADP + 3 H2O + H+ + phosphate  (cytoplasm)
   Genes: HPSAT_RS07380 and HPSAT_RS07380
   MetaNetX MNXR81305

12. Meso-diaminopimelate D-dehydrogenase, EC 1.4.1.16
   meso-2,6-Diaminoheptanedioate + H2O + NADP+ ⇌ H+ + L-2-Amino-6-oxopimelate + NADPH + Ammonium  (cytoplasm)
   Genes: 794851.3.286.peg
   MetaNetX MNXR93769

13. Dihydroneopterin triphosphate pyrophosphatase, EC 3.6.1.-
   7,8-dihydroneopterin 3-triphosphate(4-) + H2O → Dihydroneopterin monophosphate + H+ + Diphosphate  (cytoplasm)
   MetaNetX MNXR1717

14. Dihydroneopterin monophosphate dephosphorylase, EC 3.6.1.-
   Dihydroneopterin monophosphate + H2O → Dihydroneopterin + phosphate  (cytoplasm)
   MetaNetX MNXR1716

15. dihydroneopterin aldolase, EC 4.1.2.25
   Dihydroneopterin → 2-Amino-4-hydroxy-6-hydroxymethyl-7,8-dihydropteridine + glycolaldehyde  (cytoplasm)
   Genes: 794851.3.1459_7.peg or 794851.3.543_7.peg
   MetaNetX MNXR1567

16. 2-amino-4-hydroxy-6-hydroxymethyldihydropteridine diphosphokinase, EC 2.7.6.3
   2-Amino-4-hydroxy-6-hydroxymethyl-7,8-dihydropteridine + ATP → 2-Amino-4-hydroxy-6-hydroxymethyl-7,8-dihydropteridine diphosphate + AMP + H+  (cytoplasm)
   Genes: 794851.3.413.peg
   MetaNetX MNXR55638

17. 5-Formethyltetrahydrofolate Cyclo-Ligase, EC 6.3.3.2
   5-formyltetrahydrofolate(2-) + ATP → ADP + 5,10-Methenyltetrahydrofolate + phosphate  (cytoplasm)
   Genes: WP_000816606.1 or HPSAT_RS02925
   Rhea 10491; KEGG R02301; MetaNetX MNXR99668

18. Methenyltetrahydrofolate Cyclohydrolase, EC 3.5.4.9
   H2O + 5,10-Methenyltetrahydrofolate ⇌ 10-Formyltetrahydrofolate + H+  (cytoplasm)
   Genes: HPSAT_RS03810 and HPSAT_RS03810
   Rhea 23703; KEGG R01655; MetaNetX MNXR101748

19. formyltetrahydrofolate deformylase, EC 3.5.1.10
   10-Formyltetrahydrofolate + H2O → Formate + H+ + 5,6,7,8-Tetrahydrofolate  (cytoplasm)
   Genes: HPSAT_RS06700 or WP_000889156.1
   MetaNetX MNXR2317

20. Methylenetetrahydrofolate Dehydrogenase (NADP), EC 1.5.1.5
   5,10-Methylenetetrahydrofolate + NADP+ ⇌ 5,10-Methenyltetrahydrofolate + NADPH  (cytoplasm)
   Genes: HPSAT_RS03810 and HPSAT_RS03810
   Rhea 22815; KEGG R01220; MetaNetX MNXR101749

21. methylenetetrahydrofolate reductase NADPH2, EC 1.5.1.20
   5-Methyltetrahydrofolate + NADP+ ⇌ 2 H+ + 5,10-Methylenetetrahydrofolate + NADPH  (cytoplasm)
   MetaNetX MNXR3645

22. GTP 7, 8-8, 9-Dihydrolase, EC 3.5.4.16
   GTP + H2O → Formamidopyrimidine nucleoside triphosphate  (cytoplasm)
   Genes: HPSAT_RS04410
   MetaNetX MNXR2834

23. Formamidopyrimidine Nucleoside Triphosphate 7, 8-8, 9-Dihydrolase, EC 3.5.4.16
   Formamidopyrimidine nucleoside triphosphate + H2O → 2,5-Diaminopyrimidine nucleoside triphosphate + Formate + H+  (cytoplasm)
   Genes: HPSAT_RS04410
   MetaNetX MNXR85297

24. GTP 7, 8-8, 9-Dihydrolase, EC 3.5.4.16
   2,5-Diaminopyrimidine nucleoside triphosphate → 2,5-Diamino-6-(5-triphosphoryl-3,4-trihydroxy-2-oxopentyl)- amino-4-oxopyrimidine  (cytoplasm)
   Genes: HPSAT_RS04410
   MetaNetX MNXR74388

25. 2-Amino-4-Hydroxy-6- (Erythro-1, 2, 3-Trihydroxypropyl) Dihydropteridine Triphosphate 7, 8-8, 9-Dihydrolase, EC 3.5.4.16
   7,8-dihydroneopterin 3-triphosphate(4-) + H2O → 2,5-Diamino-6-(5-triphosphoryl-3,4-trihydroxy-2-oxopentyl)- amino-4-oxopyrimidine  (cytoplasm)
   Genes: HPSAT_RS04410
   MetaNetX MNXR74304

Subsystem: Folate metabolism